iMO1086 (pauljensen/metdraw): Vitamin B6 metabolism
Organism: Pseudomonas aeruginosa PAO1
11 reactions and 17 genes.

- H+ [extracellular] + Orthophosphate [extracellular] ⇌ Orthophosphate [cytoplasm] + H+ [cytoplasm]. phosphate reversible transport via symport, encoded by PA0450 or PA5207 or PA4292.
- H2O + 4-Guanidinobutanoate ⇌ Urea + 4-Aminobutanoate in the cytoplasm. 4-Guanidinobutanoate amidinohydrolase, encoded by gbuA.
- GDP + H+ + Phosphoenolpyruvate → Pyruvate + GTP in the cytoplasm. GTP:pyruvate O2-phosphotransferase (R), encoded by pykA or pykF.
- R-3-hydroxy-(7Z)-tetradecenoyl-ACP → H2O + trans,cis-tetradec-2,7-dienoyl-acp in the cytoplasm. (3R)-3-Hydroxy-cis-tetradec-7-enoyl-[acyl-carrier-protein] hydro-lyase, encoded by fabA or fabZ.
- H2O + CTP + H+ → UTP + NH4+ in the cytoplasm. CTP aminohydrolase, encoded by PA3480.
- Adenosine-GDP-cobinamide + alpha-Ribazole → Cobamide coenzyme + H+ + GMP in the cytoplasm. Cobamide coenzyme + GMP >=< Adenosine-GDP-cobinamide +alpha-Ribazole (R), encoded by cobV.
- Hypoxanthine + H2O + NAD+ → H+ + Xanthine + NADH in the cytoplasm. Xanthine:NAD+ oxidoreductase, encoded by xdhB or xdhA.
- H2O + L-Glutamine + ATP + Xanthosine 5'-phosphate → L-Glutamate + Pyrophosphate + AMP + 2 H+ + GMP in the cytoplasm. Xanthosine-5'-phosphate:L-glutamine amido-ligase (AMP-forming), encoded by guaA or PA1742.
- dTDP-6-deoxy-L-mannose + Pseudomonas LPS core precursor 9 + KDO2-lipidA → Pseudomonas aeruginosa LPS - glycoform2 + dTDP + H+ in the cytoplasm. Pseudomonas aerugionosa LPS L-Rhamnose 1,3-transferase, encoded by wapR.
- H2O + Xanthosine 5'-phosphate → Orthophosphate + Xanthosine in the cytoplasm. Xanthosine 5'-phosphate phosphohydrolase, encoded by surE.
- D-Mannose 1-phosphate + H+ + GTP → Pyrophosphate + GDPmannose in the cytoplasm. GTP:alpha-D-mannose-1-phosphate guanylyltransferase, encoded by algA.